119857.297 (emmamglass/PATHGENN): Propanoate metabolism
Organism: Francisella tularensis subsp. holarctica
6 reactions and 7 genes.
The model file names no subsystems; reactions are grouped by the subsystem or pathway that their identifiers have in BiGG, VMH, KEGG or MetaCyc, so a group may be only a fragment of its pathway.
Identifiers like ftl:FTL_0015 are KEGG genes, often of other species, which seem to stand in for this genome's matching genes.

1. ATP:propanoate phosphotransferase (rxn28091_c), EC 2.7.2.1, 2.7.2.15
   Propionate + ATP <-> Propionyl phosphate + ADP  (cytosol)
   Genes: ftl:FTL_0015 or achr:C2U31_11105

2. PTAALT-RXN (rxn28107_c), EC 2.3.1.-, 2.3.1.222, 2.3.1.8
   Phosphate + Propionyl-CoA <-> CoA + Propionyl phosphate  (cytosol)
   Genes: fth:FTH_0016

3. ATP:propanoate adenyltransferase (rxn35418_c), EC 6.2.1.1, 6.2.1.17
   ATP + Propionate -> Propionyladenylate + PPi  (cytosol)
   Genes: fta:FTA_1434 or ftn:FTN_0730

4. Propionyladenylate:Coa Propionyltransferase (rxn35424_c), EC 6.2.1.1, 6.2.1.17
   CoA + Propionyladenylate <-> AMP + H+ + Propionyl-CoA  (cytosol)
   Genes: fta:FTA_1434 or ftn:FTN_0730

5. R02528 (rxn26078_c), EC 1.1.1.-
   NADPH + H+ + 2-Oxopropanal <-> Acetol + NADP  (cytosol)
   Genes: fth:FTH_0952

6. 1-Aminocyclopropane-1-Carboxylate Deaminase (rxn33042_c), EC 3.5.99.7, 4.1.99.4-
   1-Aminocyclopropane-1-carboxylate + H2O <-> NH3 + 2-Oxobutyrate  (cytosol)
   Genes: ftl:FTL_0858

Genes: ftl:FTL_0015, achr:C2U31_11105, fta:FTA_1434, ftn:FTN_0730, fth:FTH_0016, fth:FTH_0952, ftl:FTL_0858